Pentose phosphate pathway in an organism or community that the file does not name
Subsystem of CL_bin_11_pep (JianfengLiu1/Biohydrogen_GEMs_iMeta), a genome-scale metabolic model of an organism or community that the file does not name. It holds 12 reactions and 15 genes.
The model file names no subsystems; reactions are grouped by the subsystem or pathway that their identifiers have in BiGG, VMH, KEGG or MetaCyc, so a group may be only a fragment of its pathway.

1. 2-dehydro-3-deoxy-phosphogluconate aldolase (EDA), EC 4.1.2.14, 4.1.2.55
   2-Dehydro-3-deoxy-D-gluconate 6-phosphate => Glyceraldehyde 3-phosphate + Pyruvate  (cytosol)
   Genes: CL_bin_11_GM001178

2. Transketolase (TKT1), EC 2.2.1.1
   Alpha-D-Ribose 5-phosphate + D-Xylulose 5-phosphate <=> Glyceraldehyde 3-phosphate + Sedoheptulose 7-phosphate  (cytosol)
   Genes: CL_bin_11_GM001369 or CL_bin_11_GM001370 or CL_bin_11_GM001997 or (CL_bin_11_GM001997 and CL_bin_11_GM001998)

3. Transketolase (TKT2), EC 2.2.1.1
   D-Erythrose 4-phosphate + D-Xylulose 5-phosphate <=> D-Fructose 6-phosphate + Glyceraldehyde 3-phosphate  (cytosol)
   Genes: CL_bin_11_GM001369 or CL_bin_11_GM001370 or CL_bin_11_GM001997 or (CL_bin_11_GM001997 and CL_bin_11_GM001998)

4. Phosphofructokinase (s7p) (PFK_3), EC 2.7.1.11
   ATP + Sedoheptulose 7-phosphate => ADP + H+ + Sedoheptulose 1,7-bisphosphate  (cytosol)
   Genes: CL_bin_11_GM000352

5. Sedoheptulose 1,7-bisphosphate D-glyceraldehyde-3-phosphate-lyase (FBA3), EC 4.1.2.13
   Sedoheptulose 1,7-bisphosphate <=> Dihydroxyacetone phosphate + D-Erythrose 4-phosphate  (cytosol)
   Genes: CL_bin_11_GM000839

6. Beta-D-Glucose-6-phosphate NADP+ 1-oxoreductase (G6PBDH), EC 1.1.1.363, 1.1.1.49
   Beta D glucose 6 phosphate + NADP+ => 6-phospho-D-glucono-1,5-lactone + H+ + NADPH  (cytosol)
   Genes: CL_bin_11_GM002015

7. Glucose 6-phosphate dehydrogenase (G6PDH2r), EC 1.1.1.363, 1.1.1.49
   D-Glucose 6-phosphate + NADP+ <=> 6-phospho-D-glucono-1,5-lactone + H+ + NADPH  (cytosol)
   Genes: CL_bin_11_GM002015

8. 6-phosphogluconolactonase (PGL), EC 3.1.1.31
   6-phospho-D-glucono-1,5-lactone + H2O => 6-Phospho-D-gluconate + H+  (cytosol)
   Genes: CL_bin_11_GM000008 or CL_bin_11_GM002016

9. Phosphogluconate dehydrogenase (GND), EC 1.1.1.351, 1.1.1.44
   6-Phospho-D-gluconate + NADP+ => CO2 + NADPH + D-Ribulose 5-phosphate  (cytosol)
   Genes: CL_bin_11_GM002017

10. Ribulose 5-phosphate 3-epimerase (RPE), EC 5.1.3.1
   D-Ribulose 5-phosphate <=> D-Xylulose 5-phosphate  (cytosol)
   Genes: CL_bin_11_GM001778 or CL_bin_11_GM002113

11. Ribose-5-phosphate isomerase (RPI), EC 5.3.1.6
   Alpha-D-Ribose 5-phosphate <=> D-Ribulose 5-phosphate  (cytosol)
   Genes: CL_bin_11_GM000796

12. PPM2_2
   2-deoxy-alpha-D-ribose 1-phosphate => 2-Deoxy-D-ribose 5-phosphate + 2 H+  (cytosol)
   Genes: CL_bin_11_GM000964

Genes: CL_bin_11_GM001178, CL_bin_11_GM000839, CL_bin_11_GM002015, CL_bin_11_GM002017, CL_bin_11_GM000352, CL_bin_11_GM000008, CL_bin_11_GM002016, CL_bin_11_GM000964, CL_bin_11_GM001778, CL_bin_11_GM002113, CL_bin_11_GM000796, CL_bin_11_GM001369, CL_bin_11_GM001370, CL_bin_11_GM001997, CL_bin_11_GM001998